mycolyl-arabinogalactan-peptidoglycan complex biosynthesis in an organism or community that the file does not name
Subsystem of GCA_025148125.1 (dienerlab/2026_strain_course), a genome-scale metabolic model of an organism or community that the file does not name. It holds 4 reactions and 4 genes.

1. UDPglucose 4-epimerase, EC 5.1.3.2
   UDP-glucose ⇌ UDP-galactose  (cytosol)
   Genes: CP102267_1_656

2. UDP-D-galactopyranose furanomutase, EC 5.4.99.9
   UDP-galactose ⇌ UDP-D-galacto-1,4-furanose  (cytosol)
   Genes: CP102267_1_1235 or CP102267_1_1589 or CP102267_1_3371

3. UDP-N-acetyl-D-glucosamine 4-epimerase, EC 5.1.3.7
   UDP-N-acetylglucosamine ⇌ UDP-N-acetyl-D-galactosamine  (cytosol)
   Genes: CP102267_1_656

4. dTDPglucose 4-epimerase, EC 5.1.3.2
   dTDPglucose ⇌ dTDP-galactose  (cytosol)
   Genes: CP102267_1_656

Genes: CP102267_1_656, CP102267_1_1235, CP102267_1_1589, CP102267_1_3371